Sulfur metabolism in Homo sapiens
Subsystem of Genome-scale metabolic model for hepatocytes, iHepatocytes2322 (SysBioChalmers/EnzymeConstrained_humanModels), a genome-scale metabolic model of Homo sapiens. It holds 10 reactions and 11 genes.

reaction | equation | compartment | EC | gene rule | PMID
HMR_3861 | 3-sulfinoalanine_C3H7NO4S + AKG_C5H6O5 -> 3-sulfinylpyruvic acid_C3H4O5S + glutamate_C5H9NO4 | cytosol | 2.6.1.1 | GOT1 | -
HMR_3851 | 3-sulfinylpyruvic acid_C3H4O5S + H2O_H2O -> pyruvate_C3H4O3 + sulfite_H2SO3 | cytosol | - | - | -
HMR_3866 | 3-sulfinylpyruvic acid_C3H4O5S + H2O_H2O -> pyruvate_C3H4O3 + sulfite_H2SO3 | mitochondrion | - | - | -
HMR_4187 | H2O_H2O + PAPS_C10H15N5O13P2S -> adenylyl sulfate_C10H14N5O10PS + Pi_H3PO4 | cytosol | 3.1.3.7 | (BPNT2) or (BPNT1) | -
HMR_4188 | PAPS_C10H15N5O13P2S <-> activated sulphur_SO3 + PAP_C10H15N5O10P2 | cytosol | - | - | -
HMR_4084 | H2O_H2O + PAP_C10H15N5O10P2 -> AMP_C10H14N5O7P + Pi_H3PO4 | cytosol | 3.1.3.7 | (BPNT2) or (BPNT1) | -
HMR_4840 | H2O_H2O + H2S2O3_H2O3S2 -> H2S_H2S + sulfate_H2SO4 | cytosol | 1.1.1.50 | AKR1C4 | -
Histamine N-Methyltransferase | SAM_C15H22N6O5S + THF_C19H23N7O6 -> 5-methyl-THF_C20H25N7O6 + SAH_C14H20N6O5S | cytosol | 2.1.1.8 | HNMT | -
S-Adenosyl-L-Methionine:Sarcosine N-Methyltransferase | dimethylglycine_C4H9NO2 + SAH_C14H20N6O5S -> SAM_C15H22N6O5S + sarcosine_C3H7NO2 | cytosol | 1.5.8.4 | (SARDH) or (DMGDH) | -
HMR_4842 | H+_H + SAM_C15H22N6O5S -> activated methyl group_CH3 + SAH_C14H20N6O5S | cytosol | 1.2.1.5 | (ALDH3B1) or (ALDH3A1) or (ALDH3B2) or (ALDH1A3) | -

Genes: GOT1, HNMT, BPNT2, BPNT1, SARDH, DMGDH, AKR1C4, ALDH3B1, ALDH3A1, ALDH3B2, ALDH1A3